One subsystem of AGORA2 Streptococcus mutans NLML4, a genome-scale metabolic model of Streptococcus mutans NLML4, version 2.01: 15 reactions and 16 genes.

1. ATP phosphoribosyltransferase, EC 2.4.2.17
   ATP + 5-Phospho-alpha-D-ribose 1-diphosphate -> Diphosphate + 1-(5-Phosphoribosyl)-ATP  (cytosol)
   Genes: 857129.3.415_2.peg
   MetaNetX MNXR68424

2. phosphoribosyl-ATP pyrophosphatase, EC 3.6.1.31
   H2O + 1-(5-Phosphoribosyl)-ATP -> H+ + Diphosphate + 1-(5-Phosphoribosyl)-AMP  (cytosol)
   Genes: 857129.3.1579_4.peg
   MetaNetX MNXR4426

3. phosphoribosyl-AMP cyclohydrolase, EC 3.5.4.19
   H2O + 1-(5-Phosphoribosyl)-AMP -> 1-(5-Phosphoribosyl)-5-[(5-phosphoribosylamino)methylideneamino]imidazole-4-carboxamide  (cytosol)
   Genes: 857129.3.1578_5.peg
   MetaNetX MNXR4424

4. 1-(5-phosphoribosyl)-5-[(5-phosphoribosylamino)methylideneamino)imidazole-4-carboxamide isomerase, EC 5.3.1.16
   1-(5-Phosphoribosyl)-5-[(5-phosphoribosylamino)methylideneamino]imidazole-4-carboxamide <-> 5-[(5-phospho-1-deoxyribulos-1-ylamino)methylideneamino]-1-(5-phosphoribosyl)imidazole-4-carboxamide  (cytosol)
   Genes: 857129.3.1576_6.peg
   MetaNetX MNXR4439

5. Imidazole-glycerol-3-phosphate synthase, EC 2.4.2.-
   L-glutamine + 5-[(5-phospho-1-deoxyribulos-1-ylamino)methylideneamino]-1-(5-phosphoribosyl)imidazole-4-carboxamide -> 5-Amino-1-(5-Phospho-D-ribosyl)imidazole-4-carboxamide + D-erythro-1-(Imidazol-4-yl)glycerol 3-phosphate + L-glutamate + H+  (cytosol)
   Genes: 857129.3.409_7.peg
   MetaNetX MNXR31741

6. imidazoleglycerol-phosphate dehydratase, EC 4.2.1.19
   D-erythro-1-(Imidazol-4-yl)glycerol 3-phosphate -> H2O + 3-(Imidazol-4-yl)-2-oxopropyl phosphate  (cytosol)
   Genes: 857129.3.411_8.peg
   MetaNetX MNXR3090

7. Histidinol-phosphate aminotransferase (EC 2.6.1.9)
   2-Oxoglutarate + L-Histidinol phosphate <-> L-glutamate + 3-(Imidazol-4-yl)-2-oxopropyl phosphate  (cytosol)
   Genes: 857129.3.416_9.peg
   MetaNetX MNXR31722

8. formimidoylglutamase, EC 3.5.3.8
   N-Formimidoyl-L-glutamate + H2O + H+ -> Formamide + L-glutamate  (cytosol)
   Genes: SMU69_RS04800
   MetaNetX MNXR33152

9. histidinol-phosphatase, EC 3.1.3.15
   H2O + L-Histidinol phosphate -> L-Histidinol + phosphate  (cytosol)
   Genes: 857129.3.1226_11.peg
   MetaNetX MNXR2969

10. histidinol dehydrogenase, EC 1.1.1.23
   H2O + L-Histidinol + 2 NAD+ -> 3 H+ + L-histidine + 2 NADH  (cytosol)
   Genes: 857129.3.413_15.peg
   MetaNetX MNXR2968

11. Histidine Decarboxylase, EC 4.1.1.22, 4.1.1.28
   H+ + L-histidine -> CO2 + Histamine  (cytosol)
   Genes: WP_002277882.1 or SMU69_RS04045
   Rhea 20843; KEGG R01167; MetaNetX MNXR100581

12. L-histidinol:NAD+ oxidoreductase
   L-Histidinol + NAD+ <-> H+ + L-Histidinal + NADH  (cytosol)
   Genes: (SMU69_RS07480 or WP_002285792.1) or (SMU69_RS07480 or WP_002285792.1)
   MetaNetX MNXR58251

13. L-histidinal:NAD+ oxidoreductase
   H2O + L-Histidinal + NAD+ -> 2 H+ + L-histidine + NADH  (cytosol)
   Genes: (WP_002285792.1 or SMU69_RS07480) or (WP_002285792.1 or SMU69_RS07480)
   MetaNetX MNXR59227

14. iad[c] amidohydrolase, EC 3.5.1.4
   H2O + Indole-3-acetamide -> indole-3-acetate + Ammonium  (cytosol)
   Genes: SMU69_RS01220
   MetaNetX MNXR81679

15. N-Formyl-L-aspartate amidohydrolase
   H2O + N-Formyl-L-aspartate <-> L-aspartate + Formate  (cytosol)
   Genes: SMU69_RS06750

Subsystem: Histidine metabolism